Fatty acid biosynthesis - Exiguobacterium sp. AT1b
KEGG pathway eat00061
Organism: Exiguobacterium sp. AT1b (Prokaryotes > Bacteria > Bacilli > Exiguobacterium)
The steps and any description are KEGG's general ones. This genome's genes are matched to them by orthology.
Class: Metabolism > Lipid metabolism

## Fatty acid biosynthesis, elongation (module M00083, complete in this genome)
Step 1: Acetyl-[acyl-carrier protein] + Malonyl-[acyl-carrier protein] => Acetoacetyl-[acp]. Acetyl-[acyl-carrier protein] + Malonyl-[acyl-carrier protein] <=> Acetoacetyl-[acp] + CO2 + Acyl-carrier protein (R04355, EC 2.3.1.179). Catalysed by 3-oxoacyl-[acyl-carrier-protein] synthase II: EAT1b_2732.
Step 2: Acetoacetyl-[acp] <=> (3R)-3-Hydroxybutanoyl-[acyl-carrier protein]. (3R)-3-Hydroxybutanoyl-[acyl-carrier protein] + NADP+ <=> Acetoacetyl-[acp] + NADPH + H+ (R04533, EC 1.1.1.100). Catalysed by 3-oxoacyl-[acyl-carrier protein] reductase: EAT1b_1301, EAT1b_2885, EAT1b_0434, EAT1b_0681.
Step 3: (3R)-3-Hydroxybutanoyl-[acyl-carrier protein] <=> But-2-enoyl-[acyl-carrier protein]. (3R)-3-Hydroxybutanoyl-[acyl-carrier protein] <=> But-2-enoyl-[acyl-carrier protein] + H2O (R04428, EC 4.2.1.59). Catalysed by 3-hydroxyacyl-[acyl-carrier-protein] dehydratase: EAT1b_1292.
Step 4: But-2-enoyl-[acyl-carrier protein] <=> Butyryl-[acp]. Butyryl-[acp] + NAD+ <=> But-2-enoyl-[acyl-carrier protein] + NADH + H+ (R04429, EC 1.3.1.9). Catalysed by enoyl-[acyl-carrier protein] reductase I: EAT1b_2757. Alternatively: Butyryl-[acp] + NADP+ <=> But-2-enoyl-[acyl-carrier protein] + NADPH + H+ (R04430, EC 1.3.1.10). Catalysed by enoyl-[acyl-carrier protein] reductase I: EAT1b_2757.
Step 5: Butyryl-[acp] + Malonyl-[acyl-carrier protein] => 3-Oxohexanoyl-[acp]. Butyryl-[acp] + Malonyl-[acyl-carrier protein] <=> 3-Oxohexanoyl-[acp] + CO2 + Acyl-carrier protein (R04952, EC 2.3.1.179). Catalysed by 3-oxoacyl-[acyl-carrier-protein] synthase II: EAT1b_2732.
Step 6: 3-Oxohexanoyl-[acp] <=> (3R)-3-Hydroxyhexanoyl-[acyl-carrier protein]. (3R)-3-Hydroxyhexanoyl-[acyl-carrier protein] + NADP+ <=> 3-Oxohexanoyl-[acp] + NADPH + H+ (R04953, EC 1.1.1.100). Catalysed by 3-oxoacyl-[acyl-carrier protein] reductase: EAT1b_1301, EAT1b_2885, EAT1b_0434, EAT1b_0681.
Step 7: (3R)-3-Hydroxyhexanoyl-[acyl-carrier protein] <=> trans-Hex-2-enoyl-[acp]. (3R)-3-Hydroxyhexanoyl-[acyl-carrier protein] <=> trans-Hex-2-enoyl-[acp] + H2O (R04954, EC 4.2.1.59). Catalysed by 3-hydroxyacyl-[acyl-carrier-protein] dehydratase: EAT1b_1292.
Step 8: trans-Hex-2-enoyl-[acp] <=> Hexanoyl-[acp]. Hexanoyl-[acp] + NAD+ <=> trans-Hex-2-enoyl-[acp] + NADH + H+ (R04955, EC 1.3.1.9). Catalysed by enoyl-[acyl-carrier protein] reductase I: EAT1b_2757. Alternatively: Hexanoyl-[acp] + NADP+ <=> trans-Hex-2-enoyl-[acp] + NADPH + H+ (R04956, EC 1.3.1.10). Catalysed by enoyl-[acyl-carrier protein] reductase I: EAT1b_2757.
Step 9: Hexanoyl-[acp] + Malonyl-[acyl-carrier protein] => 3-Oxooctanoyl-[acp]. Hexanoyl-[acp] + Malonyl-[acyl-carrier protein] <=> 3-Oxooctanoyl-[acp] + CO2 + Acyl-carrier protein (R04957, EC 2.3.1.179). Catalysed by 3-oxoacyl-[acyl-carrier-protein] synthase II: EAT1b_2732.
Step 10: 3-Oxooctanoyl-[acp] <=> (3R)-3-Hydroxyoctanoyl-[acyl-carrier protein]. (3R)-3-Hydroxyoctanoyl-[acyl-carrier protein] + NADP+ <=> 3-Oxooctanoyl-[acp] + NADPH + H+ (R04536, EC 1.1.1.100). Catalysed by 3-oxoacyl-[acyl-carrier protein] reductase: EAT1b_1301, EAT1b_2885, EAT1b_0434, EAT1b_0681.
Step 11: (3R)-3-Hydroxyoctanoyl-[acyl-carrier protein] <=> trans-Oct-2-enoyl-[acp]. (3R)-3-Hydroxyoctanoyl-[acyl-carrier protein] <=> trans-Oct-2-enoyl-[acp] + H2O (R04537, EC 4.2.1.59). Catalysed by 3-hydroxyacyl-[acyl-carrier-protein] dehydratase: EAT1b_1292.
Step 12: trans-Oct-2-enoyl-[acp] <=> Octanoyl-[acp]. Octanoyl-[acp] + NAD+ <=> trans-Oct-2-enoyl-[acp] + NADH + H+ (R04958, EC 1.3.1.9). Catalysed by enoyl-[acyl-carrier protein] reductase I: EAT1b_2757. Alternatively: Octanoyl-[acp] + NADP+ <=> trans-Oct-2-enoyl-[acp] + NADPH + H+ (R04959, EC 1.3.1.10). Catalysed by enoyl-[acyl-carrier protein] reductase I: EAT1b_2757.
Step 13: Octanoyl-[acp] + Malonyl-[acyl-carrier protein] => 3-Oxodecanoyl-[acp]. Octanoyl-[acp] + Malonyl-[acyl-carrier protein] <=> 3-Oxodecanoyl-[acp] + CO2 + Acyl-carrier protein (R04960, EC 2.3.1.179). Catalysed by 3-oxoacyl-[acyl-carrier-protein] synthase II: EAT1b_2732.
Step 14: 3-Oxodecanoyl-[acp] <=> (3R)-3-Hydroxydecanoyl-[acyl-carrier protein]. (3R)-3-Hydroxydecanoyl-[acyl-carrier protein] + NADP+ <=> 3-Oxodecanoyl-[acp] + NADPH (R04534, EC 1.1.1.100). Catalysed by 3-oxoacyl-[acyl-carrier protein] reductase: EAT1b_1301, EAT1b_2885, EAT1b_0434, EAT1b_0681.
Step 15: (3R)-3-Hydroxydecanoyl-[acyl-carrier protein] <=> trans-Dec-2-enoyl-[acp]. (3R)-3-Hydroxydecanoyl-[acyl-carrier protein] <=> trans-Dec-2-enoyl-[acp] + H2O (R04535, EC 4.2.1.59). Catalysed by 3-hydroxyacyl-[acyl-carrier-protein] dehydratase: EAT1b_1292.
Step 16: trans-Dec-2-enoyl-[acp] <=> Decanoyl-[acp]. Decanoyl-[acp] + NAD+ <=> trans-Dec-2-enoyl-[acp] + NADH + H+ (R04961, EC 1.3.1.9). Catalysed by enoyl-[acyl-carrier protein] reductase I: EAT1b_2757. Alternatively: Decanoyl-[acp] + NADP+ <=> trans-Dec-2-enoyl-[acp] + NADPH + H+ (R04962, EC 1.3.1.10). Catalysed by enoyl-[acyl-carrier protein] reductase I: EAT1b_2757.
Step 17: Decanoyl-[acp] + Malonyl-[acyl-carrier protein] => 3-Oxododecanoyl-[acp]. Decanoyl-[acp] + Malonyl-[acyl-carrier protein] <=> 3-Oxododecanoyl-[acp] + CO2 + Acyl-carrier protein (R04963, EC 2.3.1.179). Catalysed by 3-oxoacyl-[acyl-carrier-protein] synthase II: EAT1b_2732.
Step 18: 3-Oxododecanoyl-[acp] <=> (3R)-3-Hydroxydodecanoyl-[acyl-carrier protein]. (3R)-3-Hydroxydodecanoyl-[acyl-carrier protein] + NADP+ <=> 3-Oxododecanoyl-[acp] + NADPH + H+ (R04964, EC 1.1.1.100). Catalysed by 3-oxoacyl-[acyl-carrier protein] reductase: EAT1b_1301, EAT1b_2885, EAT1b_0434, EAT1b_0681.
Step 19: (3R)-3-Hydroxydodecanoyl-[acyl-carrier protein] <=> trans-Dodec-2-enoyl-[acp]. (3R)-3-Hydroxydodecanoyl-[acyl-carrier protein] <=> trans-Dodec-2-enoyl-[acp] + H2O (R04965, EC 4.2.1.59). Catalysed by 3-hydroxyacyl-[acyl-carrier-protein] dehydratase: EAT1b_1292.
Step 20: trans-Dodec-2-enoyl-[acp] <=> Dodecanoyl-[acyl-carrier protein]. Dodecanoyl-[acyl-carrier protein] + NAD+ <=> trans-Dodec-2-enoyl-[acp] + NADH + H+ (R04724, EC 1.3.1.9). Catalysed by enoyl-[acyl-carrier protein] reductase I: EAT1b_2757. Alternatively: Dodecanoyl-[acyl-carrier protein] + NADP+ <=> trans-Dodec-2-enoyl-[acp] + NADPH + H+ (R04725, EC 1.3.1.10). Catalysed by enoyl-[acyl-carrier protein] reductase I: EAT1b_2757.
Step 21: Dodecanoyl-[acyl-carrier protein] + Malonyl-[acyl-carrier protein] => 3-Oxotetradecanoyl-[acp]. Dodecanoyl-[acyl-carrier protein] + Malonyl-[acyl-carrier protein] <=> 3-Oxotetradecanoyl-[acp] + CO2 + Acyl-carrier protein (R04726, EC 2.3.1.179). Catalysed by 3-oxoacyl-[acyl-carrier-protein] synthase II: EAT1b_2732.
Step 22: 3-Oxotetradecanoyl-[acp] <=> (3R)-3-Hydroxytetradecanoyl-[acyl-carrier protein]. (3R)-3-Hydroxytetradecanoyl-[acyl-carrier protein] + NADP+ <=> 3-Oxotetradecanoyl-[acp] + NADPH + H+ (R04566, EC 1.1.1.100). Catalysed by 3-oxoacyl-[acyl-carrier protein] reductase: EAT1b_1301, EAT1b_2885, EAT1b_0434, EAT1b_0681.
Step 23: (3R)-3-Hydroxytetradecanoyl-[acyl-carrier protein] <=> trans-Tetradec-2-enoyl-[acp]. (3R)-3-Hydroxytetradecanoyl-[acyl-carrier protein] <=> trans-Tetradec-2-enoyl-[acp] + H2O (R04568, EC 4.2.1.59). Catalysed by 3-hydroxyacyl-[acyl-carrier-protein] dehydratase: EAT1b_1292.
Step 24: trans-Tetradec-2-enoyl-[acp] <=> Tetradecanoyl-[acp]. Tetradecanoyl-[acp] + NAD+ <=> trans-Tetradec-2-enoyl-[acp] + NADH + H+ (R04966, EC 1.3.1.9). Catalysed by enoyl-[acyl-carrier protein] reductase I: EAT1b_2757. Alternatively: Tetradecanoyl-[acp] + NADP+ <=> trans-Tetradec-2-enoyl-[acp] + NADPH + H+ (R04967, EC 1.3.1.10). Catalysed by enoyl-[acyl-carrier protein] reductase I: EAT1b_2757.
Step 25: Tetradecanoyl-[acp] + Malonyl-[acyl-carrier protein] => 3-Oxohexadecanoyl-[acp]. Tetradecanoyl-[acp] + Malonyl-[acyl-carrier protein] <=> 3-Oxohexadecanoyl-[acp] + CO2 + Acyl-carrier protein (R04968, EC 2.3.1.179). Catalysed by 3-oxoacyl-[acyl-carrier-protein] synthase II: EAT1b_2732.
Step 26: 3-Oxohexadecanoyl-[acp] <=> (3R)-3-Hydroxypalmitoyl-[acyl-carrier protein]. (3R)-3-Hydroxypalmitoyl-[acyl-carrier protein] + NADP+ <=> 3-Oxohexadecanoyl-[acp] + NADPH + H+ (R04543, EC 1.1.1.100). Catalysed by 3-oxoacyl-[acyl-carrier protein] reductase: EAT1b_1301, EAT1b_2885, EAT1b_0434, EAT1b_0681.
Step 27: (3R)-3-Hydroxypalmitoyl-[acyl-carrier protein] <=> trans-Hexadec-2-enoyl-[acp]. (3R)-3-Hydroxypalmitoyl-[acyl-carrier protein] <=> trans-Hexadec-2-enoyl-[acp] + H2O (R04544, EC 4.2.1.59). Catalysed by 3-hydroxyacyl-[acyl-carrier-protein] dehydratase: EAT1b_1292.
Step 28: trans-Hexadec-2-enoyl-[acp] <=> Hexadecanoyl-[acp]. Hexadecanoyl-[acp] + NAD+ <=> trans-Hexadec-2-enoyl-[acp] + NADH + H+ (R04969, EC 1.3.1.9). Catalysed by enoyl-[acyl-carrier protein] reductase I: EAT1b_2757. Alternatively: Hexadecanoyl-[acp] + NADP+ <=> trans-Hexadec-2-enoyl-[acp] + NADPH + H+ (R04970, EC 1.3.1.10). Catalysed by enoyl-[acyl-carrier protein] reductase I: EAT1b_2757.

## Fatty acid biosynthesis, initiation (module M00082, complete in this genome)
Step 1: Acetyl-CoA <=> Malonyl-CoA. ATP + Acetyl-CoA + HCO3- <=> ADP + Orthophosphate + Malonyl-CoA (R00742, EC 6.4.1.2). Catalysed by acetyl-CoA carboxylase, biotin carboxylase subunit: EAT1b_0524; acetyl-CoA carboxylase carboxyl transferase subunit alpha: EAT1b_0671; acetyl-CoA carboxylase carboxyl transferase subunit beta: EAT1b_0672; acetyl-CoA carboxylase biotin carboxyl carrier protein: EAT1b_0525.
Step 2: Malonyl-CoA => Malonyl-[acyl-carrier protein]. Malonyl-CoA + Acyl-carrier protein <=> CoA + Malonyl-[acyl-carrier protein] (R01626, EC 2.3.1.39). Catalysed by [acyl-carrier-protein] S-malonyltransferase: EAT1b_2884.
Step 3: From the substrate of step 1: Acetyl-CoA => Acetyl-[acyl-carrier protein]. Reaction R01624. No gene is listed for this step.
Step 4: Acetyl-[acyl-carrier protein] + Malonyl-[acyl-carrier protein] => Acetoacetyl-[acp]. Reaction R04355 (EAT1b_2732), as in step 1 of module M00083.
  Alternative to steps 3-4: Acetyl-CoA + Malonyl-[acyl-carrier protein] => Acetoacetyl-[acp]. Acetyl-CoA + Malonyl-[acyl-carrier protein] <=> Acetoacetyl-[acp] + CoA + CO2 (R10707, EC 2.3.1.180). Catalysed by 3-oxoacyl-[acyl-carrier-protein] synthase III: EAT1b_2731.

## Further reactions
  Hexadecanoic acid => Palmitoyl-CoA. ATP + Hexadecanoic acid + CoA <=> AMP + Palmitoyl-CoA + Diphosphate (R01280, EC 6.2.1.3). Catalysed by long-chain-fatty-acid---CoA ligase: EAT1b_2469, EAT1b_2611, EAT1b_1763.
  Acyl-[acyl-carrier protein] + Malonyl-[acyl-carrier protein] => 3-Oxoacyl-[acyl-carrier protein]. Acyl-[acyl-carrier protein] + Malonyl-[acyl-carrier protein] <=> 3-Oxoacyl-[acyl-carrier protein] + CO2 + Acyl-carrier protein (R02768, EC 2.3.1.179). Catalysed by 3-oxoacyl-[acyl-carrier-protein] synthase II: EAT1b_2732.
  3-Oxoacyl-[acyl-carrier protein] <=> (3R)-3-Hydroxyacyl-[acyl-carrier protein]. (3R)-3-Hydroxyacyl-[acyl-carrier protein] + NADP+ <=> 3-Oxoacyl-[acyl-carrier protein] + NADPH + H+ (R02767, EC 1.1.1.100). Catalysed by 3-oxoacyl-[acyl-carrier protein] reductase: EAT1b_1301, EAT1b_2885, EAT1b_0434, EAT1b_0681.
  (3R)-3-Hydroxyacyl-[acyl-carrier protein] <=> trans-2,3-Dehydroacyl-[acyl-carrier protein]. (3R)-3-Hydroxyacyl-[acyl-carrier protein] <=> trans-2,3-Dehydroacyl-[acyl-carrier protein] + H2O (R10208, EC 4.2.1.59). Catalysed by 3-hydroxyacyl-[acyl-carrier-protein] dehydratase: EAT1b_1292.
  trans-2,3-Dehydroacyl-[acyl-carrier protein] <=> Acyl-[acyl-carrier protein]. Acyl-[acyl-carrier protein] + NAD+ <=> trans-2,3-Dehydroacyl-[acyl-carrier protein] + NADH + H+ (R01403, EC 1.3.1.9). Catalysed by enoyl-[acyl-carrier protein] reductase I: EAT1b_2757.
  trans-2,3-Dehydroacyl-[acyl-carrier protein] <=> Acyl-[acyl-carrier protein]. Acyl-[acyl-carrier protein] + NADP+ <=> trans-2,3-Dehydroacyl-[acyl-carrier protein] + NADPH + H+ (R01404, EC 1.3.1.10). Catalysed by enoyl-[acyl-carrier protein] reductase I: EAT1b_2757.
  Hexadecanoyl-[acp] + Malonyl-[acyl-carrier protein] => 3-Oxostearoyl-[acp]. Hexadecanoyl-[acp] + Malonyl-[acyl-carrier protein] <=> 3-Oxostearoyl-[acp] + Acyl-carrier protein + CO2 (R07762, EC 2.3.1.179). Catalysed by 3-oxoacyl-[acyl-carrier-protein] synthase II: EAT1b_2732.
  3-Oxostearoyl-[acp] <=> (3R)-3-Hydroxyoctadecanoyl-[acyl-carrier protein]. 3-Oxostearoyl-[acp] + NADPH + H+ <=> (3R)-3-Hydroxyoctadecanoyl-[acyl-carrier protein] + NADP+ (R07763, EC 1.1.1.100). Catalysed by 3-oxoacyl-[acyl-carrier protein] reductase: EAT1b_1301, EAT1b_2885, EAT1b_0434, EAT1b_0681.
  (3R)-3-Hydroxyoctadecanoyl-[acyl-carrier protein] <=> (2E)-Octadecenoyl-[acp]. (3R)-3-Hydroxyoctadecanoyl-[acyl-carrier protein] <=> (2E)-Octadecenoyl-[acp] + H2O (R07764, EC 2.3.1.-, 4.2.1.-). Catalysed by 3-hydroxyacyl-[acyl-carrier-protein] dehydratase: EAT1b_1292.
  (2E)-Octadecenoyl-[acp] <=> Octadecanoyl-[acyl-carrier protein]. (2E)-Octadecenoyl-[acp] + NADH + H+ <=> Octadecanoyl-[acyl-carrier protein] + NAD+ (R07765, EC 1.3.1.9). Catalysed by enoyl-[acyl-carrier protein] reductase I: EAT1b_2757.
  Long-chain fatty acid => Long-chain acyl-CoA. ATP + Long-chain fatty acid + CoA <=> AMP + Diphosphate + Long-chain acyl-CoA (R00390, EC 6.2.1.3). Catalysed by long-chain-fatty-acid---CoA ligase: EAT1b_2469, EAT1b_2611, EAT1b_1763.

## Compounds on the reference map, across all species
Acetyl-CoA; Malonyl-CoA; Palmitoyl-CoA; Acyl-[acyl-carrier protein]; Acyl-carrier protein; Hexadecanoic acid; Malonate; Long-chain fatty acid; 3-Oxoacyl-[acyl-carrier protein]; trans-2,3-Dehydroacyl-[acyl-carrier protein]; (9Z)-Octadecenoic acid; Oleoyl-[acyl-carrier protein]; Malonyl-[acyl-carrier protein]; (3R)-3-Hydroxyacyl-[acyl-carrier protein]; Octadecanoic acid; Decanoic acid; Dodecanoic acid; Long-chain acyl-CoA; Acetyl-[acyl-carrier protein]; Octadecanoyl-[acyl-carrier protein]; cis-Dec-3-enoyl-[acp]; But-2-enoyl-[acyl-carrier protein]; (3R)-3-Hydroxybutanoyl-[acyl-carrier protein]; (3R)-3-Hydroxydecanoyl-[acyl-carrier protein]; (3R)-3-Hydroxyoctanoyl-[acyl-carrier protein]; (3R)-3-Hydroxypalmitoyl-[acyl-carrier protein]; (3R)-3-Hydroxytetradecanoyl-[acyl-carrier protein]; Dodecanoyl-[acyl-carrier protein]; Acetoacetyl-[acp]; Butyryl-[acp]; 3-Oxohexanoyl-[acp]; (3R)-3-Hydroxyhexanoyl-[acyl-carrier protein]; trans-Hex-2-enoyl-[acp]; Hexanoyl-[acp]; 3-Oxooctanoyl-[acp]; trans-Oct-2-enoyl-[acp]; Octanoyl-[acp]; 3-Oxodecanoyl-[acp]; trans-Dec-2-enoyl-[acp]; Decanoyl-[acp]; 3-Oxododecanoyl-[acp]; (3R)-3-Hydroxydodecanoyl-[acyl-carrier protein]; trans-Dodec-2-enoyl-[acp]; 3-Oxotetradecanoyl-[acp]; trans-Tetradec-2-enoyl-[acp]; Tetradecanoyl-[acp]; 3-Oxohexadecanoyl-[acp]; trans-Hexadec-2-enoyl-[acp]; Hexadecanoyl-[acp]; Octanoic acid; Tetradecanoic acid; (9Z)-Hexadecenoic acid; 3-Oxostearoyl-[acp]; (3R)-3-Hydroxyoctadecanoyl-[acyl-carrier protein]; (2E)-Octadecenoyl-[acp]; Hexadecenoyl-[acyl-carrier protein]; Long-chain acyl-[acyl-carrier protein]; n-7 Unsaturated acyl-[acyl-carrier protein]

## Modules complete in this genome
  beta-Oxidation, acyl-CoA synthesis (M00086)
  Fatty acid biosynthesis, initiation (M00082)
  Fatty acid biosynthesis, elongation (M00083)

## Related pathways
  Citrate cycle (TCA cycle); Fatty acid degradation; beta-Alanine metabolism; Glycerolipid metabolism; Glycerophospholipid metabolism; Pyruvate metabolism; Lipoic acid metabolism
